Lipopolysaccharide biosynthesis in Ignavigranum ruoffiae
Subsystem of 89093.5 (emmamglass/ProbioticsAndWomensHealth), a genome-scale metabolic model of Ignavigranum ruoffiae. It holds 3 reactions and 2 genes.
The model file names no subsystems; reactions are grouped by the subsystem or pathway that their identifiers have in BiGG, VMH, KEGG or MetaCyc, so a group may be only a fragment of its pathway.
Gene identifiers with a prefix, such as amyt:AMYT_2601, appear to be sequence matches in KEGG and can belong to other species.

1. sedoheptulose 7-phosphate isomerase, EC 5.3.1.28
   Sedoheptulose7-phosphate <=> D-Glycero-D-manno-heptose7-phosphate  (cytosol)
   Genes: amyt:AMYT_2601

2. D-glycero-alpha-D-manno-heptose 7-phosphate aldose-ketose-isomerase, EC 5.3.1.28
   Sedoheptulose7-phosphate <=> (5R)-5-[(1R)-1-hydroxy-2-(phosphonatooxy)ethyl]-alpha-D-lyxopyranose  (cytosol)
   Genes: amyt:AMYT_2601

3. Udp-2,3-Bis(3-Hydroxytetradecanoyl)Glucosamine:2,3-Bis-(3-Hydroxytetradecanoyl)-Alpha-D-Glucosaminyl-1-Phosphate 2,3-Bis(3-Hydroxytetradecanoyl)-Glucosaminyltransferase, EC 2.4.1.182
   UDP-2,3-bis(3-hydroxytetradecanoyl)glucosamine + Lipid X <=> Lipid A disaccharide + UDP  (cytosol)
   Genes: bacc:BRDCF_p905

Genes: amyt:AMYT_2601, bacc:BRDCF_p905